# Cardiolipin Biosynthesis CL(a-13:0/i-17:0/i-21:0/i-17:0) (SMP0047149, PW048055)

Organism: Homo sapiens
Category: Disease

## Reactions and transport
1. NADH + Dihydroxyacetone phosphate + Hydrogen Ion => NAD + Glycerol 3-phosphate; catalyst: Glycerol-3-phosphate dehydrogenase [NAD(+)], cytoplasmic (GPD1)
2. Anteisotridecanoyl-CoA + Glycerol 3-phosphate => Coenzyme A + LPA(a-13:0/0:0); catalyst: Glycerol-3-phosphate acyltransferase 1, mitochondrial (GPAM)
3. Isoheptadecanoyl-CoA + LPA(a-13:0/0:0) => Coenzyme A + PA(a-13:0/i-17:0); catalyst: 1-acyl-sn-glycerol-3-phosphate acyltransferase epsilon (AGPAT5)
4. Cytidine triphosphate + PA(a-13:0/i-17:0) => CDP-DG(a-13:0/i-17:0) + Pyrophosphate; catalyst: Phosphatidate cytidylyltransferase 2 (CDS2); EC 2.7.7.41
5. CDP-DG(a-13:0/i-17:0) + Glycerol 3-phosphate => Cytidine monophosphate + PGP(a-13:0/i-17:0); catalyst: CDP-diacylglycerol--glycerol-3-phosphate 3-phosphatidyltransferase, mitochondrial (PGS1); EC 2.7.8.5
6. Water + PGP(a-13:0/i-17:0) => Phosphate + PG(a-13:0/i-17:0); catalyst: Phosphatidylglycerophosphatase and protein-tyrosine phosphatase 1 (PTPMT1)
7. CDP-DG(i-21:0/i-17:0) + PG(a-13:0/i-17:0) => Cytidine monophosphate + CL(a-13:0/i-17:0/i-21:0/i-17:0); catalyst: Cardiolipin synthase (CRLS1)

## Linked pathways
Glycolysis via Dihydroxyacetone phosphate

## Proteins
Phosphatidate cytidylyltransferase 2 (CDS2, O95674); Cardiolipin synthase (CRLS1, Q9UJA2); CDP-diacylglycerol--glycerol-3-phosphate 3-phosphatidyltransferase, mitochondrial (PGS1, Q32NB8); Glycerol-3-phosphate acyltransferase 1, mitochondrial (GPAM, Q9HCL2); Glycerol-3-phosphate dehydrogenase [NAD(+)], cytoplasmic (GPD1, P21695); Phosphatidylglycerophosphatase and protein-tyrosine phosphatase 1 (PTPMT1, Q8WUK0); 1-acyl-sn-glycerol-3-phosphate acyltransferase epsilon (AGPAT5, Q9NUQ2)

## Metabolites
Anteisotridecanoyl-CoA; CDP-DG(a-13:0/i-17:0); CDP-DG(i-21:0/i-17:0); CL(a-13:0/i-17:0/i-21:0/i-17:0); Coenzyme A; Cytidine monophosphate; Cytidine triphosphate; Dihydroxyacetone phosphate; Glycerol 3-phosphate; Hydrogen Ion; Isoheptadecanoyl-CoA; LPA(a-13:0/0:0); NAD; NADH; PA(a-13:0/i-17:0); PG(a-13:0/i-17:0); PGP(a-13:0/i-17:0); Phosphate; Pyrophosphate; Water

## Summary
Cardiolipin (CL) is an important component of the inner mitochondrial membrane where it constitutes about 20% of the total lipid composition. It is essential for the optimal function of numerous enzymes that are involved in mitochondrial energy metabolism. (Wikipedia) Cardiolipin biosynthesis occurs mainly in the mitochondria, but there also exists an alternative synthesis route for CDP-diacylglycerol that takes place in the endoplasmic reticulum. This second route may supplement this pathway. All membrane-localized enzymes are coloured dark green in the image. First, dihydroxyacetone phosphate (or glycerone phosphate) from glycolysis is used by the cytosolic enzyme glycerol-3-phosphate dehydrogenase [NAD(+)] to synthesize sn-glycerol 3-phosphate. Second, the mitochondrial outer membrane enzyme glycerol-3-phosphate acyltransferase esterifies an acyl-group to the sn-1 position of sn-glycerol 3-phosphate to form 1-acyl-sn-glycerol 3-phosphate (lysophosphatidic acid or LPA). Third, the enzyme 1-acyl-sn-glycerol-3-phosphate acyltransferase converts LPA into phosphatidic acid (PA or 1,2-diacyl-sn-glycerol 3-phosphate) by esterifying an acyl-group to the sn-2 position of the glycerol backbone. PA is then transferred to the inner mitochondrial membrane to continue cardiolipin synthesis. Fourth, magnesium-dependent phosphatidate cytidylyltransferase catalyzes the conversion of PA into CDP-diacylglycerol. Fifth, CDP-diacylglycerol--glycerol-3-phosphate 3-phosphatidyltransferase synthesizes phosphatidylglycerophosphate (PGP). Sixth, phosphatidylglycerophosphatase and protein-tyrosine phosphatase dephosphorylates PGP to form phosphatidylglycerol (PG). Last, cardiolipin synthase catalyzes the synthesis of cardiolipin by transferring a phosphatidyl group from a second CDP-diacylglycerol to PG. It requires a divalent metal cation cofactor. Newly synthesized cardiolipins undergo remodeling, a process carried out by the enzyme tafazzin. A mutated tafazzin gene disrupts this post-synthetic remodeling and causes Barth syndrome (BTHS), an X-linked human disease (PMID: 16973164). BTHS patients seem to lack acyl specificity and consequently, many potential cardiolipin species can exist (PMID: 16226238).

## References
PMID 16678169, PMID 21173190, PMID 22409430, PMID 18238778, PMID 16460752, PMID 24549054, PMID 7772607, PMID 14702039, PMID 17974005